Base excision repair - Roseateles sp. MS654
KEGG pathway roj03410
Organism: Roseateles sp. MS654 (Prokaryotes > Bacteria > Betaproteobacteria > Roseateles)
Projected from a reference pathway through KEGG orthologs, so not all of it need apply to this organism.
Only part of this genome's gene assignments is listed here.
Class: Genetic Information Processing > Replication and repair

Base excision repair (BER) is the predominant DNA damage repair pathway for the processing of small base lesions, derived from oxidation and alkylation damages. BER is normally defined as DNA repair initiated by lesion-specific DNA glycosylases and completed by either of the two sub-pathways: short-patch BER where only one nucleotide is replaced and long-patch BER where 2-13 nucleotides are replaced. Each sub-pathway of BER relies on the formation of protein complexes that assemble at the site of the DNA lesion and facilitate repair in a coordinated fashion. This process of complex formation appears to provide an increase in specificity and efficiency to the BER pathway, thereby facilitating the maintenance of genome integrity by preventing the accumulation of highly toxic repair intermediates.

Genes:
  ACO228_19040: exodeoxyribonuclease III [K01142; EC 3.1.11.2]
  ligA (ACO228_04420): DNA ligase (NAD+) [K01972; EC 6.5.1.2]
  polA (ACO228_13000): DNA polymerase I [K02335; EC 2.7.7.7]
  mutY (ACO228_24025): A/G-specific adenine glycosylase [K03575; EC 3.2.2.31]
  ACO228_20555: uracil-DNA glycosylase [K03648; EC 3.2.2.27]
  recJ (ACO228_13140): single-stranded-DNA-specific exonuclease [K07462; EC 3.1.-.-]
  mutM (ACO228_24020): formamidopyrimidine-DNA glycosylase [K10563; EC 3.2.2.23, 4.2.99.18]
  nth (ACO228_07575): endonuclease III [K10773; EC 3.2.2.-, 4.2.99.18]
